Mergem of iBsu1103 translated to bigg (mergem v1.1.0) (felipeg210303/Bacillus_GEMs_Paper): Exchange and demand reactions
Organism: an organism or community that the file does not name
244 reactions.

Boundary reactions, extracellular, both ways: Methyl beta-D-galactoside; L-Gulono-1,4-lactone_C6H10O6; Heme_C34H30FeN4O4; Urea_CH4N2O; 3-aminobutanoic acid; Thiamin_C12H17N4OS; D-Allose_C6H12O6; D-Sorbitol_C6H14O6; 2-Deoxy-D-glucose 6-phosphate; Hypoxanthine_C5H4N4O; Maltose_C12H22O11; Propanoate_C3H5O2; D-O-Phosphoserine_C3H7NO6P; dTMP_C10H14N2O8P; 6-Deoxy-L-galactose_C6H12O5; Amygdalin; (R,R)-Butane-2,3-diol_C4H10O2; H2O_H2O; ala-L-glu-L_C8H13N2O5; chromate_H2O4Cr; D-Arabinose_C5H10O5; D-Glucose 6-phosphate; D-Glucosamine_C6H14NO5; gly-pro-L_C7H12N2O3; D-Serine_C3H7NO3; Pantothenate_C9H16NO5; D-Mannosamine; MOPS_C7H14NO4S; Arbutin_C12H16O7; Cytidine_C9H13N3O5; Deoxyribose_C5H10O4; L-Glutamate_C5H8NO4; Lanthionine_C6H10N2O4S; D-Ribose_C5H10O5; Uracil_C4H4N2O2; AMP_C10H13N5O7P; Salicyl alcohol; ethanesulfonate_C2H5O3S; Sucrose_C12H22O11; 3'-AMP_C10H13N5O7P; p-Benzenediol_C6H6O2; L-Glucitol_C6H14O6; L-Aspartate_C4H6NO4; Xanthosine_C10H12N4O6; D-Galactose_C6H12O6; L-Ornithine_C5H13N2O2; D-Glucose 1-phosphate; Melibiose_C12H22O11; Orthophosphate_HO4P; L-Citrulline_C6H13N3O3; Glycerol_C3H8O3; Galactitol_C6H14O6; 5-Methylthio-D-ribose_C6H12O4S; D-Methionine_C5H11NO2S; L-Alanine_C3H7NO2; Fe2+_Fe; Ethanolamine_C2H8NO; Manganese_Mn; Guanosine_C10H13N5O5; Pyrophosphate_H2O7P2; D-Mannose_C6H12O6; L-Histidine_C6H9N3O2; L-Serine_C3H7NO3; Citrate_C6H5O7; Mannitol_C6H14O6; H+_H; Phenethylamine_C8H12N; Arsenite_H3O3As; L-Cysteine_C3H7NO2S; Raffinose_C18H32O16; 4-Aminobutanoate_C4H9NO2; D-Glucarate_C6H8O8; GMP_C10H13N5O8P; D-Xylose_C5H10O5; Ferroxamine_C25H46FeN6O8; L-Proline_C5H8NO2; L-Djenkolic acid; 4-Trimethylammoniobutanoate_C7H15NO2; 6-Phospho-D-gluconate_C6H11O10P; ARSENOBETAINE; Glycine_C2H5NO2; Copper2_Cu; gamma-butyrobetaine_C7H15NO2; Phenylacetaldehyde_C8H8O; Cadmium_Cd; Methanesulfonic acid; 3'-CMP_C9H13N3O8P; L-Arginine_C6H15N4O2; Triphosphate_HO10P3; Molybdate_H2MoO4; myo-Inositol_C6H12O6; meso-Tartaric acid; Hg2+_Hg; 3-Phospho-D-glycerate_C3H5O7P; (R)-Malate_C4H4O5; Lipoate_C8H13O2S2; 2-Hydroxyethanesulfonate_C2H5O4S; Butyro-betaine; L-Asparagine_C4H8N2O3; D-Fructose 6-phosphate; Phosphoenolpyruvate_C3H3O6P; Ala-His; D-Psicose; Palatinose_C12H22O11; D-Galactarate_C6H8O8; Guanine_C5H5N5O; Salicin_C13H18O7; Cellobiose_C12H22O11; Nicotinate_C6H4NO2; Adenosine_C10H13N5O4; 2',3'-Cyclic AMP; gly-glu-L_C7H11N2O5; L-Cystine_C6H12N2O4S2; Formate_CHO2; Pyruvate_C3H3O3; gly-asn-L_C6H11N3O4; Fe3+_Fe; (S)(+)-Allantoin_C4H6N4O3; Folate_C19H17N7O6; Nitrate_NO3; L-Glutamine_C5H10N2O3; N-Acetyl-D-mannosamine_C8H15NO6; 2-Phosphoglycolate_C2H3O6P; L-Cysteate_C3H6NO5S; L-Rhamnose_C6H12O5; Biotin_C10H15N2O3S; Riboflavin_C17H20N4O6; Thiamin monophosphate; UMP_C9H12N2O9P; Uridine_C9H12N2O6; Adenosine 2'-phosphate; 2-(beta-D-Glucosyl)-sn-glycerol_C9H18O8; met-L-ala-L_C8H15N2O3S; Sodium_Na; Uridine 2'-phosphate; L-Isoleucine_C6H13NO2; D-Mannose 1-phosphate; beta-Alanine_C3H7NO2; L-Tyrosine_C9H11NO3; Thymidine_C10H14N2O5; Dextrin_C36H62O31; L-Carnitine_C7H15NO3; Choline_C5H14NO; Deoxycytidine_C9H13N3O4; Cob(II)alamin_C62H89CoN13O14P; Calcium_Ca; CMP_C9H13N3O8P; 2',3'-Cyclic UMP; D-Glucose_C6H12O6; D-Mannose 6-phosphate.

Boundary reactions, extracellular, both ways: gly-asp-L_C6H9N2O5; D-Glucuronate_C6H9O7; Fumarate_C4H2O4; (S)-Lactate_C3H5O3; L-Methionine_C5H11NO2S; Sulfate_O4S; Succinate_C4H4O4; D-Alanine_C3H7NO2; D-Fructose_C6H12O6; Thioglycolate_C2H3O2S; Maltotriose_C18H32O16; Acetoacetate_C4H5O3; Trimetaphosphate_O9P3; Ferrichrome_C27H45FeN9O12; Vitamin B12; D-Glutamate_C5H8NO4; Acetate_C2H3O2; L-Valine_C5H11NO2; Glyoxylate_C2HO3; 2-Dehydro-3-deoxy-D-gluconate_C6H9O6; Puromycin_C22H30N7O5; L-Threonine_C4H9NO3; Nitrite_NO2; NH3_H4N; L-Tryptophan_C11H12N2O2; 2-Oxoglutarate_C5H4O5; N-Acetylneuraminate_C11H18NO9; Xanthine_C5H4N4O2; L-Lysine_C6H15N2O2; Gentiobiose; Cytosine_C4H5N3O; Nickel_Ni; Ethanolamine phosphate; Gly-Met_C7H14N2O3S; Magnesium_Mg; ala-L-Thr-L_C7H14N2O4; Adenine_C5H5N5; Choline phosphate; Glycerone_C3H6O3; Hydrogen sulfide; Taurine_C2H7NO3S; phosphoserine_C3H7NO6P; Zinc_Zn; D-Glucosamine 6-phosphate; Cobalt_Co; Gly-Gln_C7H13N3O4; Chorismate_C10H8O6; Deoxyadenosine_C10H13N5O3; L-Leucine_C6H13NO2; Ala-Leu_C9H18N2O3; 2'-Cytidylic acid; butanesulfonate_C4H9O3S; Carbamoyl phosphate; Oxygen_O2; L-Arabitol_C5H12O5; 3'-UMP_C9H12N2O9P; CO2_CO2; L-Sorbose_C6H12O6; 2',3'-Cyclic CMP; Urate_C5H4N4O3; Sulfoacetate_C2H2O5S; L-alanylglycine_C5H10N2O3; Arsenic acid; Potassium_K; D-Galacturonate_C6H9O7; Lactose_C12H22O11; crotonobetaine; sn-Glycerol 3-phosphate; 2-Phospho-D-glycerate_C3H5O7P; Betaine_C5H11NO2; Antimonite_Sb; L-Threonine O-3-phosphate; Ethanol_C2H6O; 5-Oxoproline_C5H6NO3; Glycolate_C2H3O3; Glycogen_C30H52O26; ala-L-asp-L_C7H11N2O5; D-Gluconic acid; alpha,alpha-Trehalose_C12H22O11; (S)-Malate_C4H4O5; N-Acetyl-D-glucosamine_C8H15NO6; L-Arabinose; L-Arginine phosphate; Stachydrine_C7H13NO2; Guanosine 3'-phosphate; Ectoine_C6H10N2O2; Inosine_C10H12N4O5; Pb; Cys-Gly_C5H10N2O3S; Choline sulfate; Ala-Gln_C8H15N3O4; beta-Methylglucoside_C7H14O6; hexanesulfonate_C6H13O3S.

Boundary reactions, cytosol, both ways: Biomass.